KBase model GCF_000812665.2: Histidine metabolism
Organism: Falsihalocynthiibacter arcticus
12 reactions and 21 genes.
The model file names no subsystems; reactions are grouped by the subsystem or pathway that their identifiers have in BiGG, VMH, KEGG or MetaCyc, so a group may be only a fragment of its pathway.

- 2-Oxoglutarate + L-histidinol-phosphate <-> L-Glutamate + imidazole acetol-phosphate in the cytosol. 5-Amino-2-oxopentanoate:2-oxoglutarate aminotransferase (EC 2.6.1.9), encoded by RC74_RS01280 and RC74_RS10210.
- H2O + N-Formyl-L-glutamate <-> L-Glutamate + Formate in the cytosol. N-Formyl-L-glutamate amidohydrolase (EC 3.5.1.68), encoded by RC74_RS05140.
- ATP + PRPP -> PPi + H+ + Phosphoribosyl-ATP in the cytosol. 1-(5-phospho-D-ribosyl)-ATP:diphosphate phospho-alpha-D-ribosyl-transferase (EC 2.4.2.17), encoded by RC74_RS01320 or RC74_RS01325.
- H2O + Phosphoribosyl-ATP -> PPi + 2 H+ + Phosphoribosyl-AMP in the cytosol. Phosphoribosyl-ATP pyrophosphohydrolase (EC 3.6.1.31), encoded by RC74_RS00040 and RC74_RS17200.
- H2O + Phosphoribosyl-AMP <-> phosphoribosylformiminoaicar-phosphate in the cytosol. 1-(5-phospho-D-ribosyl)-AMP 1,6-hydrolase (EC 3.5.4.19), encoded by RC74_RS00040 and RC74_RS17200.
- H+ + phosphoribosylformiminoaicar-phosphate <-> phosphoribulosylformimino-AICAR-phosphate in the cytosol. N-(5'-Phospho-D-ribosylformimino)-5-amino-1- (5''-phospho-D-ribosyl)-4-imidazolecarboxamide ketol-isomerase (EC 5.3.1.16), encoded by RC74_RS00030.
- L-Glutamine + phosphoribulosylformimino-AICAR-phosphate -> L-Glutamate + 2 H+ + D-erythro-imidazol-glycerol-phosphate + AICAR in the cytosol. Imidazole-glycerol-3-phosphate synthase (EC 2.4.2.-, 4.1.3.-, 4.3.2.10), encoded by RC74_RS00035 and RC74_RS00020.
- D-erythro-imidazol-glycerol-phosphate -> H2O + imidazole acetol-phosphate in the cytosol. D-erythro-1-(Imidazol-4-yl)glycerol 3-phosphate hydro-lyase (EC 4.2.1.19), encoded by RC74_RS00015.
- H2O + L-histidinol-phosphate -> Phosphate + L-Histidinol in the cytosol. L-Histidinol-phosphate phosphohydrolase (EC 3.1.3.15), encoded by RC74_RS00840.
- NAD + L-Histidinol <-> NADH + H+ + L-Histidinal in the cytosol. L-Histidinol:NAD+ oxidoreductase (EC 1.1.1.23), encoded by RC74_RS01850.
- H2O + NAD + L-Histidinal -> NADH + 2 H+ + L-Histidine in the cytosol. L-Histidinal:NAD+ oxidoreductase (EC 1.1.1.23), encoded by RC74_RS01850.
- H2O + NAD + Imidazole acetaldehyde -> NADH + 2 H+ + 4-Imidazoleacetate in the cytosol. Imidazole acetaldehyde:NAD+ oxidoreductase (EC 1.2.1.3), encoded by RC74_RS13800 and RC74_RS03355 and RC74_RS09045 and RC74_RS13635 and RC74_RS14170 and RC74_RS03325 and RC74_RS03920 and RC74_RS13680.